Transport [c, vm] in Saccharomyces cerevisiae S288C
Subsystem of The Consensus Genome-Scale Metabolic Model of Yeast (hongzhonglu/digital_cell_course), a genome-scale metabolic model of Saccharomyces cerevisiae S288C. It holds 14 reactions and 1 gene.

reaction | equation | compartment | EC | gene rule | PMID
r_3648: H2O transport, cytoplasm-vacuolar membrane | H2O [cytoplasm] ⇌ H2O [vacuolar membrane] | several | - | - | -
r_3649: phosphate transport, cytoplasm-vacuolar membrane | phosphate [cytoplasm] ⇌ phosphate [vacuolar membrane] | several | - | PHO91 [YNR013C] | -
r_3650: H+ transport, cytoplasm-vacuolar membrane | H+ [cytoplasm] ⇌ H+ [vacuolar membrane] | several | - | - | -
r_3651: ATP transport, cytoplasm-vacuolar membrane | ATP [cytoplasm] ⇌ ATP [vacuolar membrane] | several | - | - | -
r_3652: ADP transport, cytoplasm-vacuolar membrane | ADP [cytoplasm] ⇌ ADP [vacuolar membrane] | several | - | - | -
r_3653: carbon dioxide transport, cytoplasm-vacuolar membrane | CO2 [cytoplasm] ⇌ CO2 [vacuolar membrane] | several | - | - | -
r_3654: 1-phosphatidyl-1D-myo-inositol 3,5-bisphosphate (1-16:0, 2-16:1) transport, vacuolar membrane-cytoplasm | 1-phosphatidyl-1D-myo-inositol 3,5-bisphosphate (1-16:0, 2-16:1) [vacuolar membrane] ⇌ 1-phosphatidyl-1D-myo-inositol 3,5-bisphosphate (1-16:0, 2-16:1) [cytoplasm] | several | - | - | -
r_3655: 1-phosphatidyl-1D-myo-inositol 3,5-bisphosphate (1-16:1, 2-16:1) transport, vacuolar membrane-cytoplasm | 1-phosphatidyl-1D-myo-inositol 3,5-bisphosphate (1-16:1, 2-16:1) [vacuolar membrane] ⇌ 1-phosphatidyl-1D-myo-inositol 3,5-bisphosphate (1-16:1, 2-16:1) [cytoplasm] | several | - | - | -
r_3656: 1-phosphatidyl-1D-myo-inositol 3,5-bisphosphate (1-18:0, 2-16:1) transport, vacuolar membrane-cytoplasm | 1-phosphatidyl-1D-myo-inositol 3,5-bisphosphate (1-18:0, 2-16:1) [vacuolar membrane] ⇌ 1-phosphatidyl-1D-myo-inositol 3,5-bisphosphate (1-18:0, 2-16:1) [cytoplasm] | several | - | - | -
r_3657: 1-phosphatidyl-1D-myo-inositol 3,5-bisphosphate (1-18:1, 2-16:1) transport, vacuolar membrane-cytoplasm | 1-phosphatidyl-1D-myo-inositol 3,5-bisphosphate (1-18:1, 2-16:1) [vacuolar membrane] ⇌ 1-phosphatidyl-1D-myo-inositol 3,5-bisphosphate (1-18:1, 2-16:1) [cytoplasm] | several | - | - | -
r_3658: 1-phosphatidyl-1D-myo-inositol 3,5-bisphosphate (1-16:0, 2-18:1) transport, vacuolar membrane-cytoplasm | 1-phosphatidyl-1D-myo-inositol 3,5-bisphosphate (1-16:0, 2-18:1) [vacuolar membrane] ⇌ 1-phosphatidyl-1D-myo-inositol 3,5-bisphosphate (1-16:0, 2-18:1) [cytoplasm] | several | - | - | -
r_3659: 1-phosphatidyl-1D-myo-inositol 3,5-bisphosphate (1-16:1, 2-18:1) transport, vacuolar membrane-cytoplasm | 1-phosphatidyl-1D-myo-inositol 3,5-bisphosphate (1-16:1, 2-18:1) [vacuolar membrane] ⇌ 1-phosphatidyl-1D-myo-inositol 3,5-bisphosphate (1-16:1, 2-18:1) [cytoplasm] | several | - | - | -
r_3660: 1-phosphatidyl-1D-myo-inositol 3,5-bisphosphate (1-18:0, 2-18:1) transport, vacuolar membrane-cytoplasm | 1-phosphatidyl-1D-myo-inositol 3,5-bisphosphate (1-18:0, 2-18:1) [vacuolar membrane] ⇌ 1-phosphatidyl-1D-myo-inositol 3,5-bisphosphate (1-18:0, 2-18:1) [cytoplasm] | several | - | - | -
r_3661: 1-phosphatidyl-1D-myo-inositol 3,5-bisphosphate (1-18:1, 2-18:1) transport, vacuolar membrane-cytoplasm | 1-phosphatidyl-1D-myo-inositol 3,5-bisphosphate (1-18:1, 2-18:1) [vacuolar membrane] ⇌ 1-phosphatidyl-1D-myo-inositol 3,5-bisphosphate (1-18:1, 2-18:1) [cytoplasm] | several | - | - | -